546275.3 (emmamglass/ProbioticsAndWomensHealth): Glutathione metabolism
Organism: Fusobacterium periodonticum ATCC 33693
4 reactions and 6 genes.
The model file names no subsystems; reactions are grouped by the subsystem or pathway that their identifiers have in BiGG, VMH, KEGG or MetaCyc, so a group may be only a fragment of its pathway.
Identifiers like fpei:C4N17_04075 are KEGG genes, often of other species, which seem to stand in for this genome's matching genes.

- R-S-Cysteinylglycine + H2O <-> Glycine + R-S-Alanine in the cytosol. Cytosol Aminopeptidase (EC 3.4.11.1, 3.4.11.2, 3.4.11.23), encoded by fpei:C4N17_04075 or fhw:RN87_09705 or fpd:CTM68_04180.
- Cys-Gly + H2O <-> Glycine + L-Cysteine in the cytosol. L-cysteinylglycine dipeptidase (EC 3.4.11.1, 3.4.11.2, 3.4.11.23), encoded by fpei:C4N17_04075 or fhw:RN87_09705 or fpd:CTM68_04180.
- H2O2 + 2 GSH -> 2 H2O + Oxidized glutathione in the cytosol. GLUTATHIONE PEROXIDASE 6 (EC 1.11.1.9), encoded by oih:OB0570 or fpd:CTM68_08915.
- NADPH + H+ + Oxidized glutathione <-> NADP + 2 GSH in the cytosol. Glutathione Reductase (Nadph) (EC 1.6.4.2, 1.8.1.7), encoded by llm:llmg_2331.